Biosynthesis of secondary metabolites - Leptotrichia sp. oral taxon 847 (part 1 of 2)
KEGG pathway lot01110
Organism: Leptotrichia sp. oral taxon 847 (Prokaryotes > Bacteria > Fusobacteriota > Leptotrichia)
Derived from the reference map by orthology, which does not show that the pathway is active here.
Only part of this genome's gene assignments is listed here.
Class: Pathway map

[Valine/isoleucine biosynthesis, pyruvate => valine / 2-oxobutanoate => isoleucine (module M00019, complete in this genome)]
1. Pyruvate <=> (S)-2-Acetolactate. (S)-2-Acetolactate + CO2 <=> 2 Pyruvate (R00226, EC 2.2.1.6). Catalysed by acetolactate synthase I/II/III large subunit: AXF11_02190; acetolactate synthase I/III small subunit: AXF11_02185.
2. (S)-2-Acetolactate <=> 3-Hydroxy-3-methyl-2-oxobutanoic acid (R05071, EC 1.1.1.86). Catalysed by ketol-acid reductoisomerase: AXF11_02045.
3. 3-Hydroxy-3-methyl-2-oxobutanoic acid <=> (R)-2,3-Dihydroxy-3-methylbutanoate. (R)-2,3-Dihydroxy-3-methylbutanoate + NADP+ <=> 3-Hydroxy-3-methyl-2-oxobutanoic acid + NADPH + H+ (R04440, EC 1.1.1.86). Catalysed by ketol-acid reductoisomerase: AXF11_02045.
  Alternative to steps 2-3: (S)-2-Acetolactate => (R)-2,3-Dihydroxy-3-methylbutanoate. (R)-2,3-Dihydroxy-3-methylbutanoate + NADP+ <=> (S)-2-Acetolactate + NADPH + H+ (R04439, EC 1.1.1.86). Catalysed by ketol-acid reductoisomerase: AXF11_02045.
4. (R)-2,3-Dihydroxy-3-methylbutanoate <=> 3-Methyl-2-oxobutanoic acid. (R)-2,3-Dihydroxy-3-methylbutanoate <=> 3-Methyl-2-oxobutanoic acid + H2O (R04441, EC 4.2.1.9). Catalysed by dihydroxy-acid dehydratase: AXF11_02205.
5. 3-Methyl-2-oxobutanoic acid <=> L-Valine. L-Valine + 2-Oxoglutarate <=> 3-Methyl-2-oxobutanoic acid + L-Glutamate (R01214, EC 2.6.1.42). Catalysed by branched-chain amino acid aminotransferase: AXF11_06265.
6. New starting compound: 2-Oxobutanoate <=> (S)-2-Aceto-2-hydroxybutanoate. Pyruvate + 2-Oxobutanoate <=> (S)-2-Aceto-2-hydroxybutanoate + CO2 (R08648, EC 2.2.1.6). Catalysed by acetolactate synthase I/II/III large subunit: AXF11_02190; acetolactate synthase I/III small subunit: AXF11_02185.
7. (S)-2-Aceto-2-hydroxybutanoate <=> (R)-3-Hydroxy-3-methyl-2-oxopentanoate (R05069, EC 1.1.1.86). Catalysed by ketol-acid reductoisomerase: AXF11_02045.
8. (R)-3-Hydroxy-3-methyl-2-oxopentanoate <=> (R)-2,3-Dihydroxy-3-methylpentanoate. (R)-2,3-Dihydroxy-3-methylpentanoate + NADP+ <=> (R)-3-Hydroxy-3-methyl-2-oxopentanoate + NADPH + H+ (R05068, EC 1.1.1.86). Catalysed by ketol-acid reductoisomerase: AXF11_02045.
9. (R)-2,3-Dihydroxy-3-methylpentanoate <=> (S)-3-Methyl-2-oxopentanoic acid. (R)-2,3-Dihydroxy-3-methylpentanoate <=> (S)-3-Methyl-2-oxopentanoic acid + H2O (R05070, EC 4.2.1.9). Catalysed by dihydroxy-acid dehydratase: AXF11_02205.
10. (S)-3-Methyl-2-oxopentanoic acid <=> L-Isoleucine. L-Isoleucine + 2-Oxoglutarate <=> (S)-3-Methyl-2-oxopentanoic acid + L-Glutamate (R02199, EC 2.6.1.42). Catalysed by branched-chain amino acid aminotransferase: AXF11_06265.

[Histidine biosynthesis, PRPP => histidine (module M00026, complete in this genome)]
1. 5-Phospho-alpha-D-ribose 1-diphosphate <=> 1-(5-Phospho-D-ribosyl)-ATP. 1-(5-Phospho-D-ribosyl)-ATP + Diphosphate <=> ATP + 5-Phospho-alpha-D-ribose 1-diphosphate (R01071, EC 2.4.2.17). Catalysed by ATP phosphoribosyltransferase: AXF11_00245.
2. 1-(5-Phospho-D-ribosyl)-ATP <=> Phosphoribosyl-AMP. 1-(5-Phospho-D-ribosyl)-ATP + H2O <=> Phosphoribosyl-AMP + Diphosphate (R04035, EC 3.6.1.31). Catalysed by phosphoribosyl-AMP cyclohydrolase / phosphoribosyl-ATP pyrophosphohydrolase: AXF11_00455.
3. Phosphoribosyl-AMP <=> 5-(5-Phospho-D-ribosylaminoformimino)-1-(5-phosphoribosyl)-imidazole-4-carboxamide. Phosphoribosyl-AMP + H2O <=> 5-(5-Phospho-D-ribosylaminoformimino)-1-(5-phosphoribosyl)-imidazole-4-carboxamide (R04037, EC 3.5.4.19). Catalysed by phosphoribosyl-AMP cyclohydrolase / phosphoribosyl-ATP pyrophosphohydrolase: AXF11_00455.
4. 5-(5-Phospho-D-ribosylaminoformimino)-1-(5-phosphoribosyl)-imidazole-4-carboxamide <=> N-(5'-Phospho-D-1'-ribulosylformimino)-5-amino-1-(5''-phospho-D-ribosyl)-4-imidazolecarboxamide (R04640, EC 5.3.1.16). Catalysed by phosphoribosylformimino-5-aminoimidazole carboxamide ribotide isomerase: AXF11_00485.
5. N-(5'-Phospho-D-1'-ribulosylformimino)-5-amino-1-(5''-phospho-D-ribosyl)-4-imidazolecarboxamide <=> D-erythro-1-(Imidazol-4-yl)glycerol 3-phosphate. N-(5'-Phospho-D-1'-ribulosylformimino)-5-amino-1-(5''-phospho-D-ribosyl)-4-imidazolecarboxamide + L-Glutamine <=> D-erythro-1-(Imidazol-4-yl)glycerol 3-phosphate + 1-(5'-Phosphoribosyl)-5-amino-4-imidazolecarboxamide + L-Glutamate (R04558, EC 4.3.2.10). Catalysed by imidazole glycerol-phosphate synthase subunit HisF: AXF11_00480; imidazole glycerol-phosphate synthase subunit HisH: hisH (AXF11_00495).
6. D-erythro-1-(Imidazol-4-yl)glycerol 3-phosphate <=> 3-(Imidazol-4-yl)-2-oxopropyl phosphate. D-erythro-1-(Imidazol-4-yl)glycerol 3-phosphate <=> 3-(Imidazol-4-yl)-2-oxopropyl phosphate + H2O (R03457, EC 4.2.1.19). Catalysed by imidazoleglycerol-phosphate dehydratase: AXF11_00275.
7. 3-(Imidazol-4-yl)-2-oxopropyl phosphate <=> L-Histidinol phosphate. L-Histidinol phosphate + 2-Oxoglutarate <=> 3-(Imidazol-4-yl)-2-oxopropyl phosphate + L-Glutamate (R03243, EC 2.6.1.9). Catalysed by histidinol-phosphate aminotransferase: AXF11_00260.
8. L-Histidinol phosphate <=> L-Histidinol. L-Histidinol phosphate + H2O <=> L-Histidinol + Orthophosphate (R03013, EC 3.1.3.15). Catalysed by histidinol-phosphatase (PHP family): AXF11_00300, AXF11_09405.
9. L-Histidinol <=> L-Histidinal. L-Histidinol + NAD+ <=> L-Histidinal + NADH + H+ (R03012, EC 1.1.1.23). Catalysed by histidinol dehydrogenase: AXF11_00250.
10. L-Histidinal <=> L-Histidine. L-Histidinal + H2O + NAD+ <=> L-Histidine + NADH + H+ (R01163, EC 1.1.1.23). Catalysed by histidinol dehydrogenase: AXF11_00250.

[Threonine biosynthesis, aspartate => homoserine => threonine (module M00018, complete in this genome)]
1. L-Aspartate <=> 4-Phospho-L-aspartate. ATP + L-Aspartate <=> ADP + 4-Phospho-L-aspartate (R00480, EC 2.7.2.4). Catalysed by aspartate kinase: AXF11_07215.
2. 4-Phospho-L-aspartate <=> L-Aspartate 4-semialdehyde. L-Aspartate 4-semialdehyde + Orthophosphate + NADP+ <=> 4-Phospho-L-aspartate + NADPH + H+ (R02291, EC 1.2.1.11). Catalysed by aspartate-semialdehyde dehydrogenase: AXF11_08140.
3. L-Aspartate 4-semialdehyde <=> L-Homoserine. L-Homoserine + NAD+ <=> L-Aspartate 4-semialdehyde + NADH + H+ (R01773, EC 1.1.1.3). Catalysed by homoserine dehydrogenase: AXF11_01785. Alternatively: L-Homoserine + NADP+ <=> L-Aspartate 4-semialdehyde + NADPH + H+ (R01775, EC 1.1.1.3). Catalysed by homoserine dehydrogenase: AXF11_01785.
4. L-Homoserine <=> O-Phospho-L-homoserine. ATP + L-Homoserine <=> ADP + O-Phospho-L-homoserine (R01771, EC 2.7.1.39). Catalysed by homoserine kinase: AXF11_09955.
5. O-Phospho-L-homoserine <=> L-Threonine. O-Phospho-L-homoserine + H2O <=> L-Threonine + Orthophosphate (R01466, EC 4.2.3.1). Catalysed by threonine synthase: AXF11_00780.

[Leucine biosynthesis, 2-oxoisovalerate => 2-oxoisocaproate (module M00432, complete in this genome)]
1. 3-Methyl-2-oxobutanoic acid + Acetyl-CoA <=> alpha-Isopropylmalate. alpha-Isopropylmalate + CoA <=> Acetyl-CoA + 3-Methyl-2-oxobutanoic acid + H2O (R01213, EC 2.3.3.13). Catalysed by 2-isopropylmalate synthase: AXF11_02170.
2. alpha-Isopropylmalate <=> (2R,3S)-3-Isopropylmalate. alpha-Isopropylmalate <=> 2-Isopropylmaleate + H2O (R03968, EC 4.2.1.33). Catalysed by 3-isopropylmalate/(R)-2-methylmalate dehydratase large subunit: AXF11_02110; 3-isopropylmalate/(R)-2-methylmalate dehydratase small subunit: leuD (AXF11_02100). Then: (2R,3S)-3-Isopropylmalate <=> 2-Isopropylmaleate + H2O (R04001, EC 4.2.1.33). Catalysed by 3-isopropylmalate/(R)-2-methylmalate dehydratase large subunit: AXF11_02110; 3-isopropylmalate/(R)-2-methylmalate dehydratase small subunit: leuD.
3. (2R,3S)-3-Isopropylmalate => 4-Methyl-2-oxopentanoate. (2R,3S)-3-Isopropylmalate + NAD+ <=> (2S)-2-Isopropyl-3-oxosuccinate + NADH + H+ (R04426, EC 1.1.1.85). Catalysed by 3-isopropylmalate dehydrogenase: AXF11_02065. Then: 4-Methyl-2-oxopentanoate + CO2 <=> (2S)-2-Isopropyl-3-oxosuccinate (R01652). Non-enzymatic.

[dTDP-L-Rha biosynthesis, Glc-1P => dTDP-L-Rha (module M00793, complete in this genome)]
1. D-Glucose 1-phosphate <=> dTDP-glucose. dTTP + D-Glucose 1-phosphate <=> Diphosphate + dTDP-glucose (R02328, EC 2.7.7.24). Catalysed by glucose-1-phosphate thymidylyltransferase: AXF11_05695.
2. dTDP-glucose <=> dTDP-4-oxo-6-deoxy-D-glucose. dTDP-glucose <=> dTDP-4-oxo-6-deoxy-D-glucose + H2O (R06513, EC 4.2.1.46). Catalysed by dTDP-glucose 4,6-dehydratase: AXF11_05130.
3. dTDP-4-oxo-6-deoxy-D-glucose <=> dTDP-4-dehydro-beta-L-rhamnose (R06514, EC 5.1.3.13). Catalysed by dTDP-4-dehydrorhamnose 3,5-epimerase: AXF11_05125.
4. dTDP-4-dehydro-beta-L-rhamnose <=> dTDP-L-rhamnose. dTDP-L-rhamnose + NADP+ <=> dTDP-4-dehydro-beta-L-rhamnose + NADPH + H+ (R02777, EC 1.1.1.133). Catalysed by dTDP-4-dehydrorhamnose reductase: AXF11_05820.

[C10-C20 isoprenoid biosynthesis, bacteria (module M00364, complete in this genome)]
1. Dimethylallyl diphosphate + Isopentenyl diphosphate <=> Geranyl diphosphate. Dimethylallyl diphosphate + Isopentenyl diphosphate <=> Diphosphate + Geranyl diphosphate (R01658, EC 2.5.1.1). Catalysed by geranylgeranyl diphosphate synthase, type II: AXF11_07100.
2. Geranyl diphosphate + Isopentenyl diphosphate <=> trans,trans-Farnesyl diphosphate. Geranyl diphosphate + Isopentenyl diphosphate <=> Diphosphate + trans,trans-Farnesyl diphosphate (R02003, EC 2.5.1.10). Catalysed by geranylgeranyl diphosphate synthase, type II: AXF11_07100.
3. trans,trans-Farnesyl diphosphate + Isopentenyl diphosphate <=> Geranylgeranyl diphosphate. trans,trans-Farnesyl diphosphate + Isopentenyl diphosphate <=> Diphosphate + Geranylgeranyl diphosphate (R02061, EC 2.5.1.29). Catalysed by geranylgeranyl diphosphate synthase, type II: AXF11_07100.

[Cysteine biosynthesis, serine => cysteine (module M00021, complete in this genome)]
1. L-Serine <=> O-Acetyl-L-serine. L-Serine + Acetyl-CoA <=> O-Acetyl-L-serine + CoA (R00586, EC 2.3.1.30). Catalysed by serine O-acetyltransferase: AXF11_06125.
2. O-Acetyl-L-serine + Hydrogen sulfide <=> L-Cysteine. O-Acetyl-L-serine + Hydrogen sulfide <=> L-Cysteine + Acetate (R00897, EC 2.5.1.47). Catalysed by cysteine synthase: AXF11_06120.

[Riboflavin biosynthesis, plants and bacteria, GTP => riboflavin/FMN/FAD (module M00125, partly present)]
1. GTP <=> 2,5-Diamino-6-(5-phospho-D-ribosylamino)pyrimidin-4(3H)-one. GTP + 4 H2O <=> Formate + 2,5-Diamino-6-(5-phospho-D-ribosylamino)pyrimidin-4(3H)-one + 2 Orthophosphate (R00425, EC 3.5.4.25). Catalysed by 3,4-dihydroxy 2-butanone 4-phosphate synthase / GTP cyclohydrolase II: AXF11_01280.
2. 2,5-Diamino-6-(5-phospho-D-ribosylamino)pyrimidin-4(3H)-one <=> 5-Amino-6-(5'-phosphoribosylamino)uracil. 2,5-Diamino-6-(5-phospho-D-ribosylamino)pyrimidin-4(3H)-one + H2O <=> 5-Amino-6-(5'-phosphoribosylamino)uracil + Ammonia (R03459, EC 3.5.4.26). Catalysed by diaminohydroxyphosphoribosylaminopyrimidine deaminase / 5-amino-6-(5-phosphoribosylamino)uracil reductase: AXF11_01290.
3. 5-Amino-6-(5'-phosphoribosylamino)uracil <=> 5-Amino-6-(5'-phospho-D-ribitylamino)uracil. 5-Amino-6-(5'-phospho-D-ribitylamino)uracil + NADP+ <=> 5-Amino-6-(5'-phosphoribosylamino)uracil + NADPH + H+ (R03458, EC 1.1.1.193). Catalysed by diaminohydroxyphosphoribosylaminopyrimidine deaminase / 5-amino-6-(5-phosphoribosylamino)uracil reductase: AXF11_01290.
4. 5-Amino-6-(5'-phospho-D-ribitylamino)uracil <=> 5-Amino-6-(1-D-ribitylamino)uracil. Reaction R07280.
5. New starting compound: D-Ribulose 5-phosphate <=> L-3,4-Dihydroxybutan-2-one 4-phosphate. D-Ribulose 5-phosphate <=> L-3,4-Dihydroxybutan-2-one 4-phosphate + Formate (R07281, EC 4.1.99.12). Catalysed by 3,4-dihydroxy 2-butanone 4-phosphate synthase / GTP cyclohydrolase II: AXF11_01280.
6. 5-Amino-6-(1-D-ribitylamino)uracil + L-3,4-Dihydroxybutan-2-one 4-phosphate <=> 6,7-Dimethyl-8-(D-ribityl)lumazine. 5-Amino-6-(1-D-ribitylamino)uracil + L-3,4-Dihydroxybutan-2-one 4-phosphate <=> 6,7-Dimethyl-8-(D-ribityl)lumazine + 2 H2O + Orthophosphate (R04457, EC 2.5.1.78). Catalysed by 6,7-dimethyl-8-ribityllumazine synthase: ribH (AXF11_01295).
7. 6,7-Dimethyl-8-(D-ribityl)lumazine <=> Riboflavin. 2 6,7-Dimethyl-8-(D-ribityl)lumazine <=> Riboflavin + 5-Amino-6-(1-D-ribitylamino)uracil (R00066, EC 2.5.1.9). Catalysed by riboflavin synthase: AXF11_01285.
8. Riboflavin <=> FMN. ATP + Riboflavin <=> ADP + FMN (R00549, EC 2.7.1.26). Catalysed by riboflavin kinase / FMN adenylyltransferase: AXF11_00315.
9. FMN <=> FAD. ATP + FMN <=> Diphosphate + FAD (R00161, EC 2.7.7.2). Catalysed by riboflavin kinase / FMN adenylyltransferase: AXF11_00315.

[Lysine biosynthesis, DAP aminotransferase pathway, aspartate => lysine (module M00527, partly present)]
1. L-Aspartate <=> 4-Phospho-L-aspartate. Reaction R00480 (AXF11_07215), as in step 1 of module M00018.
2. 4-Phospho-L-aspartate <=> L-Aspartate 4-semialdehyde. Reaction R02291 (AXF11_08140), as in step 2 of module M00018.
3. L-Aspartate 4-semialdehyde <=> (2S,4S)-4-Hydroxy-2,3,4,5-tetrahydrodipicolinate. L-Aspartate 4-semialdehyde + Pyruvate <=> (2S,4S)-4-Hydroxy-2,3,4,5-tetrahydrodipicolinate + H2O (R10147, EC 4.3.3.7). Catalysed by 4-hydroxy-tetrahydrodipicolinate synthase: AXF11_07200.
4. (2S,4S)-4-Hydroxy-2,3,4,5-tetrahydrodipicolinate <=> 2,3,4,5-Tetrahydrodipicolinate. 2,3,4,5-Tetrahydrodipicolinate + NAD+ + H2O <=> (2S,4S)-4-Hydroxy-2,3,4,5-tetrahydrodipicolinate + NADH + H+ (R04198, EC 1.17.1.8). Catalysed by 4-hydroxy-tetrahydrodipicolinate reductase: AXF11_07685. Alternatively: 2,3,4,5-Tetrahydrodipicolinate + NADP+ + H2O <=> (2S,4S)-4-Hydroxy-2,3,4,5-tetrahydrodipicolinate + NADPH + H+ (R04199, EC 1.17.1.8). Catalysed by 4-hydroxy-tetrahydrodipicolinate reductase: AXF11_07685.
5. 2,3,4,5-Tetrahydrodipicolinate <=> LL-2,6-Diaminoheptanedioate. Reaction R07613.
6. LL-2,6-Diaminoheptanedioate <=> meso-2,6-Diaminoheptanedioate (R02735, EC 5.1.1.7). Catalysed by diaminopimelate epimerase: AXF11_07205.
7. meso-2,6-Diaminoheptanedioate <=> L-Lysine. meso-2,6-Diaminoheptanedioate <=> L-Lysine + CO2 (R00451, EC 4.1.1.20). Catalysed by diaminopimelate decarboxylase: AXF11_07220.

[Shikimate pathway, phosphoenolpyruvate + erythrose-4P => chorismate (module M00022, partly present)]
1. Phosphoenolpyruvate + D-Erythrose 4-phosphate <=> 2-Dehydro-3-deoxy-D-arabino-heptonate 7-phosphate. Phosphoenolpyruvate + D-Erythrose 4-phosphate + H2O <=> 2-Dehydro-3-deoxy-D-arabino-heptonate 7-phosphate + Orthophosphate (R01826, EC 2.5.1.54). Catalysed by 3-deoxy-7-phosphoheptulonate synthase: AXF11_04320, AXF11_04325.
2. 2-Dehydro-3-deoxy-D-arabino-heptonate 7-phosphate <=> 3-Dehydroquinate. 2-Dehydro-3-deoxy-D-arabino-heptonate 7-phosphate <=> 3-Dehydroquinate + Orthophosphate (R03083, EC 4.2.3.4). Catalysed by 3-dehydroquinate synthase: AXF11_04305.
3. 3-Dehydroquinate <=> 3-Dehydroshikimate. 3-Dehydroquinate <=> 3-Dehydroshikimate + H2O (R03084, EC 4.2.1.10). Catalysed by 3-dehydroquinate dehydratase II: AXF11_08290.
4. 3-Dehydroshikimate <=> Shikimate. Reaction R02413.
5. Shikimate <=> Shikimate 3-phosphate. ATP + Shikimate <=> ADP + Shikimate 3-phosphate (R02412, EC 2.7.1.71). Catalysed by shikimate kinase: AXF11_08285.
6. Shikimate 3-phosphate <=> 5-O-(1-Carboxyvinyl)-3-phosphoshikimate. Phosphoenolpyruvate + Shikimate 3-phosphate <=> Orthophosphate + 5-O-(1-Carboxyvinyl)-3-phosphoshikimate (R03460, EC 2.5.1.19). Catalysed by 3-phosphoshikimate 1-carboxyvinyltransferase: AXF11_04275.
7. 5-O-(1-Carboxyvinyl)-3-phosphoshikimate <=> Chorismate. 5-O-(1-Carboxyvinyl)-3-phosphoshikimate <=> Chorismate + Orthophosphate (R01714, EC 4.2.3.5). Catalysed by chorismate synthase: AXF11_04260.

[Tryptophan biosynthesis, chorismate => tryptophan (module M00023, partly present)]
1. Chorismate <=> Anthranilate. Chorismate + Ammonia <=> Anthranilate + Pyruvate + H2O (R00985, EC 4.1.3.27). Catalysed by anthranilate synthase/phosphoribosyltransferase: AXF11_01200. Alternatively: Chorismate + L-Glutamine <=> Anthranilate + Pyruvate + L-Glutamate (R00986, EC 4.1.3.27). Catalysed by anthranilate synthase/phosphoribosyltransferase: AXF11_01200.
2. Anthranilate <=> N-(5-Phospho-D-ribosyl)anthranilate. N-(5-Phospho-D-ribosyl)anthranilate + Diphosphate <=> Anthranilate + 5-Phospho-alpha-D-ribose 1-diphosphate (R01073, EC 2.4.2.18). Catalysed by anthranilate synthase/phosphoribosyltransferase: AXF11_01200.
3. N-(5-Phospho-D-ribosyl)anthranilate <=> 1-(2-Carboxyphenylamino)-1-deoxy-D-ribulose 5-phosphate. Reaction R03509.
4. 1-(2-Carboxyphenylamino)-1-deoxy-D-ribulose 5-phosphate <=> Indoleglycerol phosphate. 1-(2-Carboxyphenylamino)-1-deoxy-D-ribulose 5-phosphate <=> Indoleglycerol phosphate + CO2 + H2O (R03508, EC 4.1.1.48). Catalysed by indole-3-glycerol phosphate synthase: AXF11_01170.
5. Indoleglycerol phosphate <=> L-Tryptophan. L-Serine + Indoleglycerol phosphate <=> L-Tryptophan + D-Glyceraldehyde 3-phosphate + H2O (R02722, EC 4.2.1.20). Catalysed by tryptophan synthase alpha chain: AXF11_01155; tryptophan synthase beta chain: AXF11_01160.

[Heme biosynthesis, plants and bacteria, glutamate => heme (module M00121, partly present)]
1. L-Glutamate <=> L-Glutamyl-tRNA(Glu). tRNA(Glu) + L-Glutamate + ATP <=> L-Glutamyl-tRNA(Glu) + Diphosphate + AMP (R05578, EC 6.1.1.17). Catalysed by glutamyl-tRNA synthetase: AXF11_00515.
2. L-Glutamyl-tRNA(Glu) <=> (S)-4-Amino-5-oxopentanoate. L-Glutamyl-tRNA(Glu) + NADPH + H+ <=> (S)-4-Amino-5-oxopentanoate + tRNA(Glu) + NADP+ (R04109, EC 1.2.1.70). Catalysed by glutamyl-tRNA reductase: AXF11_06505.
3. (S)-4-Amino-5-oxopentanoate <=> 5-Aminolevulinate. 5-Aminolevulinate <=> (S)-4-Amino-5-oxopentanoate (R02272, EC 5.4.3.8). Catalysed by glutamate-1-semialdehyde 2,1-aminomutase: AXF11_05680.
4. 5-Aminolevulinate <=> Porphobilinogen. 2 5-Aminolevulinate <=> Porphobilinogen + 2 H2O (R00036, EC 4.2.1.24). Catalysed by porphobilinogen synthase: AXF11_03145.
5. Porphobilinogen <=> Hydroxymethylbilane. Reaction R00084.
6. Hydroxymethylbilane <=> Uroporphyrinogen III. Hydroxymethylbilane <=> Uroporphyrinogen III + H2O (R03165, EC 4.2.1.75). Catalysed by uroporphyrinogen III methyltransferase / synthase: AXF11_06495.
7. Uroporphyrinogen III <=> Coproporphyrinogen III. Reaction R03197.
8. Coproporphyrinogen III <=> Protoporphyrinogen IX. Reaction R03220 or R06895.
9. Protoporphyrinogen IX => Protoporphyrin. Reaction R03222 or R09489 or R12605.
10. Protoporphyrin <=> Heme. Reaction R00310.

[Ornithine-ammonia cycle (module M00978, partly present)]
1. Ammonia <=> L-Glutamine. ATP + L-Glutamate + Ammonia <=> ADP + Orthophosphate + L-Glutamine (R00253, EC 6.3.1.2). Catalysed by glutamine synthetase: AXF11_01830.
2. L-Glutamine <=> Carbamoyl phosphate. 2 ATP + L-Glutamine + HCO3- + H2O <=> 2 ADP + Orthophosphate + L-Glutamate + Carbamoyl phosphate (R00575, EC 6.3.5.5). Catalysed by carbamoyl-phosphate synthase large subunit: AXF11_02900; carbamoyl-phosphate synthase small subunit: AXF11_02905.
3. Carbamoyl phosphate <=> L-Citrulline. Carbamoyl phosphate + L-Ornithine <=> Orthophosphate + L-Citrulline (R01398, EC 2.1.3.3). Catalysed by ornithine carbamoyltransferase: AXF11_08480.
4. L-Citrulline <=> N-(L-Arginino)succinate. ATP + L-Citrulline + L-Aspartate <=> AMP + Diphosphate + N-(L-Arginino)succinate (R01954, EC 6.3.4.5). Catalysed by argininosuccinate synthase: AXF11_01930.
5. N-(L-Arginino)succinate <=> L-Arginine. N-(L-Arginino)succinate <=> Fumarate + L-Arginine (R01086, EC 4.3.2.1). Catalysed by argininosuccinate lyase: AXF11_00655.
6. L-Arginine <=> CO2 + Ammonia. Reaction R13308.

[Trehalose biosynthesis, D-glucose-1P => trehalose (module M00565, partly present)]
1. D-Glucose 1-phosphate <=> ADP-glucose. ATP + D-Glucose 1-phosphate <=> Diphosphate + ADP-glucose (R00948, EC 2.7.7.27). Catalysed by glucose-1-phosphate adenylyltransferase: AXF11_01925.
2. ADP-glucose <=> Amylose. ADP-glucose + Amylose <=> ADP + Amylose (R02421, EC 2.4.1.21). Catalysed by starch synthase: AXF11_01920.
3. Amylose <=> Starch (R02110, EC 2.4.1.18). Catalysed by 1,4-alpha-glucan branching enzyme: AXF11_04060.
4. Starch <=> Maltodextrin. Reaction R11261.
5. Maltodextrin <=> 1-alpha-D-[(1->4)-alpha-D-Glucosyl](n-1)-alpha-D-glucopyranoside. Reaction R01824.
6. 1-alpha-D-[(1->4)-alpha-D-Glucosyl](n-1)-alpha-D-glucopyranoside <=> alpha,alpha-Trehalose. Reaction R11256.

[Further reactions]
  (S)-3-Hydroxy-3-methylglutaryl-CoA <=> (R)-Mevalonate. (R)-Mevalonate + CoA + 2 NAD+ <=> (S)-3-Hydroxy-3-methylglutaryl-CoA + 2 NADH + 2 H+ (R02081, EC 1.1.1.88). Catalysed by hydroxymethylglutaryl-CoA reductase: AXF11_09075.
  (R)-Mevalonate <=> (R)-5-Phosphomevalonate. ATP + (R)-Mevalonate <=> ADP + (R)-5-Phosphomevalonate (R02245, EC 2.7.1.36). Catalysed by mevalonate kinase: AXF11_04660.
  Isopentenyl diphosphate <=> Dimethylallyl diphosphate (R01123, EC 5.3.3.2). Catalysed by isopentenyl-diphosphate Delta-isomerase: AXF11_07650.
  2-Phosphoglycolate <=> Glycolate. 2-Phosphoglycolate + H2O <=> Glycolate + Orthophosphate (R01334, EC 3.1.3.18). Catalysed by phosphoglycolate phosphatase: AXF11_01885.
  Glycine <=> L-Serine. 5,10-Methylenetetrahydrofolate + Glycine + H2O <=> Tetrahydrofolate + L-Serine (R00945, EC 2.1.2.1). Catalysed by glycine hydroxymethyltransferase: glyA (AXF11_01385).
  D-Fructose 6-phosphate <=> D-Mannose 6-phosphate. D-Mannose 6-phosphate <=> D-Fructose 6-phosphate (R00772, EC 5.3.1.8). Catalysed by mannose-6-phosphate isomerase: AXF11_04745.
  D-Mannose 1-phosphate <=> GDP-mannose. GTP + D-Mannose 1-phosphate <=> Diphosphate + GDP-mannose (R00885, EC 2.7.7.13). Catalysed by mannose-1-phosphate guanylyltransferase: AXF11_00910, AXF11_05700.
  D-Glyceraldehyde 3-phosphate + Pyruvate <=> 1-Deoxy-D-xylulose 5-phosphate. Pyruvate + D-Glyceraldehyde 3-phosphate <=> 1-Deoxy-D-xylulose 5-phosphate + CO2 (R05636, EC 2.2.1.7). Catalysed by 1-deoxy-D-xylulose-5-phosphate synthase: AXF11_01945.
  Uroporphyrinogen III <=> Precorrin 2. 2 S-Adenosyl-L-methionine + Uroporphyrinogen III <=> 2 S-Adenosyl-L-homocysteine + Precorrin 2 (R03194, EC 2.1.1.107). Catalysed by uroporphyrinogen III methyltransferase / synthase: AXF11_06495.
  Indoleglycerol phosphate <=> Indole. Indoleglycerol phosphate <=> Indole + D-Glyceraldehyde 3-phosphate (R02340, EC 4.2.1.20). Catalysed by tryptophan synthase alpha chain: AXF11_01155; tryptophan synthase beta chain: AXF11_01160.
  L-Methionine <=> S-Adenosyl-L-methionine. Orthophosphate + Diphosphate + S-Adenosyl-L-methionine <=> ATP + L-Methionine + H2O (R00177, EC 2.5.1.6). Catalysed by S-adenosylmethionine synthetase: AXF11_10085.
  (R)-5-Diphosphomevalonate <=> Isopentenyl diphosphate. ATP + (R)-5-Diphosphomevalonate <=> ADP + Orthophosphate + Isopentenyl diphosphate + CO2 (R01121, EC 4.1.1.33). Catalysed by diphosphomevalonate decarboxylase: AXF11_04655.
  Acetyl-CoA + Oxaloacetate <=> Citrate. Citrate + CoA <=> Acetyl-CoA + H2O + Oxaloacetate (R00351, EC 2.3.3.1). Catalysed by citrate synthase: AXF11_02675.
  Citrate <=> cis-Aconitate. Citrate <=> cis-Aconitate + H2O (R01325, EC 4.2.1.3). Catalysed by aconitate hydratase: AXF11_02685.
